Pathway: Nitrogen metabolism - Pseudomonas sp. DTU12.3
KEGG pathway psdu00910
Organism: Pseudomonas sp. DTU12.3 (Prokaryotes > Bacteria > other Gammaproteobacteria > Pseudomonas)
Derived from the reference map by orthology, which does not show that the pathway is active here.
Only part of this genome's gene assignments is listed here.
Class: Metabolism > Energy metabolism

Genes
* C2E19_10630: MFS transporter [K02575]
